Selenocompound metabolism - Brevundimonas sp. 'scallop'
KEGG pathway bres00450
Organism: Brevundimonas sp. 'scallop' (Prokaryotes > Bacteria > Alphaproteobacteria > Brevundimonas)
Genes are placed on KEGG's reference pathway by orthology. The organism may not use every step.
Class: Metabolism > Metabolism of other amino acids

## Reactions
- L-Selenocysteine => L-Alanine + Hydrogen selenide. L-Selenocysteine + Reduced acceptor <=> Hydrogen selenide + L-Alanine + Acceptor (R03599, EC 4.4.1.16). Catalysed by cysteine desulfurase / selenocysteine lyase: E4341_09975.
- Selenate => Adenylyl selenate. ATP + Selenate <=> Diphosphate + Adenylyl selenate (R04929, EC 2.7.7.4). Catalysed by bifunctional enzyme CysN/CysC: cysN (E4341_00075); sulfate adenylyltransferase subunit 2: cysD (E4341_00070).
- Se-Methyl-L-selenocysteine => Methaneselenol. Se-Methyl-L-selenocysteine + H2O <=> Pyruvate + Ammonia + Methaneselenol (R09366, EC 4.4.1.1). Catalysed by cystathionine gamma-lyase: E4341_06690.
- L-Selenocysteine => L-Selenocystathionine. O-Phosphorylhomoserine + L-Selenocysteine <=> L-Selenocystathionine + Orthophosphate (R04944, EC 2.5.1.48). Catalysed by cystathionine gamma-synthase: metB (E4341_14460).
- L-Selenocystathionine => Selenohomocysteine. L-Selenocystathionine + H2O <=> Selenohomocysteine + Ammonia + Pyruvate (R04941, EC 4.4.1.13). Catalysed by cysteine-S-conjugate beta-lyase: metC (E4341_09190).
- Selenohomocysteine => L-Selenomethionine. Selenohomocysteine + 5-Methyltetrahydropteroyltri-L-glutamate <=> L-Selenomethionine + Tetrahydropteroyltri-L-glutamate (R09365, EC 2.1.1.13, 2.1.1.14). Catalysed by 5-methyltetrahydrofolate--homocysteine methyltransferase: metH (E4341_07095), E4341_07100; 5-methyltetrahydropteroyltriglutamate--homocysteine methyltransferase: E4341_11985.
- L-Selenomethionine => Methaneselenol. L-Selenomethionine + H2O <=> Methaneselenol + Ammonia + 2-Oxobutanoate (R04770, EC 4.4.1.1). Catalysed by cystathionine gamma-lyase: E4341_06690.
- L-Selenomethionine => Selenomethionyl-tRNA(Met). ATP + L-Selenomethionine + tRNA(Met) <=> AMP + Diphosphate + Selenomethionyl-tRNA(Met) (R04773, EC 6.1.1.10). Catalysed by methionyl-tRNA synthetase: E4341_10740.
- L-Selenocysteine => L-Selenocystathionine. O-Succinyl-L-homoserine + L-Selenocysteine <=> L-Selenocystathionine + Succinate (R04946, EC 2.5.1.48). Catalysed by cystathionine gamma-synthase: metB.
- Selenite => Hydrogen selenide. Hydrogen selenide + 3 NADP+ + 3 H2O <=> Selenite + 3 NADPH + 5 H+ (R03596, EC 1.8.1.9). Catalysed by thioredoxin reductase (NADPH): E4341_02020, trxB (E4341_13585).
- Methylselenic acid => Methaneselenol. 2 NADPH + 2 H+ + Methylselenic acid <=> 2 NADP+ + 2 H2O + Methaneselenol (R09372, EC 1.8.1.9). Catalysed by thioredoxin reductase (NADPH): E4341_02020, trxB.
